Degradation of aromatic compounds - Staphylothermus hellenicus
KEGG pathway shc01220
Organism: Staphylothermus hellenicus (Prokaryotes > Archaea > Thermoproteota > Staphylothermus)
Derived from the reference map by orthology, which does not show that the pathway is active here.
Class: Pathway map

Reactions:
  Phenol => 4-Hydroxybenzoate. 4-Hydroxybenzoate <=> Phenol + CO2 (R01238, EC 4.1.1.61). Catalysed by flavin prenyltransferase: Shell_1340.
  1-Hydroxymethylnaphthalene => 1-Naphthaldehyde. 1-Hydroxymethylnaphthalene + NAD+ <=> 1-Naphthaldehyde + NADH + H+ (R06917, EC 1.1.1.1). Catalysed by alcohol dehydrogenase, propanol-preferring: Shell_1406.
  (2-Naphthyl)methanol => 2-Naphthaldehyde. (2-Naphthyl)methanol + NAD+ <=> 2-Naphthaldehyde + NADH + H+ (R06927, EC 1.1.1.1). Catalysed by alcohol dehydrogenase, propanol-preferring: Shell_1406.
